blankName (bsc-life/mteapy): Pyrimidine metabolism
Organism: Homo sapiens
77 reactions and 71 genes.

1. ATP:CDP phosphotransferase (MAR04030), EC 2.7.4.6
   ADP + CTP <=> ATP + CDP  (mitochondria)
   Genes: NME3 or NME4 or NME7 or NME6 or NME1 or NME2
   Evidence: PMID 132087

2. ATP:dCDP phosphotransferase (MAR04670), EC 2.7.4.6
   ADP + dCTP <=> ATP + dCDP  (cytosol)
   Genes: NME3 or NME4 or NME7 or NME6 or NME1 or NME2
   Evidence: PMID 11768308, 2546816, 2832402

3. ATP:dCMP phosphotransferase (MAR04512), EC 2.7.4.14
   ADP + dCDP <=> ATP + dCMP  (cytosol)
   Genes: CMPK1
   Evidence: PMID 10462544, 11912132

4. 2'-deoxycytidine 5'-monophosphate phosphohydrolase (MAR04510), EC 3.1.3.5
   dCMP + H2O => deoxycytidine + Pi  (cytosol)
   Genes: ACP3 or NT5C2 or NT5C1A or NT5C3A or NT5C or NT5E or NT5C3B or RBAK or NT5C1B or NT5M
   Evidence: PMID 11690631, 17405878, 6284244, 7999131

5. ATP:deoxycitidine 5'-phosphotransferase (MAR04513), EC 2.7.1.74
   ATP + deoxycytidine => ADP + dCMP + H+  (cytosol)
   Genes: DCK
   Evidence: PMID 12036920, 1657002, 213049, 8399394, 9342341, 9593124

6. deoxycytidine aminohydrolase (MAR04514), EC 3.5.4.14
   deoxycytidine + H2O => deoxyuridine + NH3  (cytosol)
   Genes: AICDA or CDA

7. MAR06623, EC 2.7.1.21
   deoxyuridine + dGTP => dGDP + dUMP + H+  (cytosol)
   Genes: TK1
   Evidence: PMID 11812127

8. 2'-deoxyuridine 5'-monophosphate phosphohydrolase (MAR04642), EC 3.1.3.-
   dUMP + H2O => deoxyuridine + Pi  (cytosol)
   Genes: NT5C or NT5M

9. 5,10-Methylenetetrahydrofolate:dUMP C-methyltransferase (MAR04644), EC 2.1.1.45
   5,10-methylene-THF + dUMP <=> dihydrofolate + dTMP  (cytosol)
   Genes: TYMS
   Evidence: PMID 15375535, 15992031, 34155, 3567221, 8621617

10. thymidylate 5'-phosphohydrolase (MAR04056), EC 3.1.3.5, 3.1.3.35
   dTMP + H2O => Pi + thymidine  (cytosol)
   Genes: ACP3 or NT5C2 or NT5C1A or NT5C3A or NT5C or NT5E or NT5C3B or RBAK or NT5C1B or NT5M
   Evidence: PMID 14235544, 15262124, 15990964

11. thymidine:phosphate deoxy-alpha-D-ribosyltransferase (MAR04485), EC 2.4.2.1, 2.4.2.4
   2-deoxy-D-ribose-1-phosphate + thymine <=> Pi + thymidine  (cytosol)
   Genes: TYMP
   Evidence: PMID 15262124, 15990964

12. ATP:dTMP phosphotransferase (MAR04637), EC 2.7.4.12, 2.7.4.9
   ADP + dTDP <=> ATP + dTMP  (cytosol)
   Genes: DTYMK
   Evidence: PMID 8845311

13. ATP:dUDP phosphotransferase (MAR04675), EC 2.7.4.6
   ATP + dUDP => ADP + dUTP  (mitochondria)
   Genes: NME3 or NME4 or NME7 or NME6 or NME1 or NME2
   Evidence: PMID 132087

14. dUTP nucleotidohydrolase (MAR04643), EC 3.6.1.23, 3.6.1.19
   dUTP + H2O => dUMP + H+ + PPi  (mitochondria)
   Genes: ITPA or DUT
   Evidence: PMID 8631816

15. 2'-deoxyuridine 5'-triphosphate:oxydized-thioredoxin 2'-oxidoreductase (MAR06621), EC 1.17.4.1
   dUTP + H2O + oxidized thioredoxin <=> thioredoxin + UTP  (mitochondria)
   Genes: (RRM2B and TXN2 and RRM1 and RRM2) or (RRM2B and TXN and RRM1 and RRM2)
   Evidence: PMID 6997299, 8483833

16. MAR06615, EC 2.7.4.6
   dADP + dTTP <=> dATP + dTDP  (mitochondria)
   Genes: NME3 or NME4 or NME7 or NME6 or NME1 or NME2
   Evidence: PMID 3026468

17. MAR06612, EC 2.7.4.9
   dADP + dTDP <=> dATP + dTMP  (mitochondria)
   Genes: DTYMK
   Evidence: PMID 8024690

18. thymidylate 5'-phosphohydrolase (MAR04484), EC 3.1.3.5, 3.1.3.35
   dTMP + H2O => Pi + thymidine  (mitochondria)
   Genes: ACP3 or NT5C2 or NT5C1A or NT5C3A or NT5C or NT5E or NT5C3B or RBAK or NT5C1B or NT5M
   Evidence: PMID 14235544, 15262124, 15990964

19. DTMP Kinase in Mitochondria (MAR08274)
   ATP + dTMP => ADP + dTDP  (mitochondria)
   Genes: DTYMK
   Evidence: PMID 17403938

20. MAR06616, EC 2.7.4.6
   dADP + dTTP <=> dATP + dTDP  (nucleus)
   Genes: NME3 or NME4 or NME7 or NME6 or NME1 or NME2
   Evidence: PMID 3026468

21. MAR06613, EC 2.7.4.9
   dADP + dTDP <=> dATP + dTMP  (nucleus)
   Genes: DTYMK
   Evidence: PMID 8024690

22. (R)-3-Amino-2-methylpropanoate:pyruvate aminotransferase (MAR03793), EC 2.6.1.40
   2-methyl-3-oxopropanoate + alanine <=> D-3-amino-isobutanoate + pyruvate  (mitochondria)
   Genes: AGXT2
   Evidence: PMID 5773299

23. NADPH:oxidized-thioredoxin oxidoreductase (MAR03931), EC 1.8.1.9
   H+ + NADPH + oxidized thioredoxin => NADP+ + thioredoxin  (cytosol)
   Genes: TXNRD2 or TXNRD3 or TXNRD1
   Evidence: PMID 10462449, 11060283, 15110392

24. ATP:UMP phosphotransferase (MAR04008), EC 2.7.4.14, 2.7.4.4
   ADP + UDP <=> ATP + UMP  (cytosol)
   Genes: CMPK1
   Evidence: PMID 10462544, 11912132, 132087, 7581800, 8867780

25. uridine 5'-monophosphate phosphohydrolase (MAR03970), EC 3.1.3.5
   H2O + UMP => Pi + uridine  (cytosol)
   Genes: NT5C2 or NT5C1A or NT5C3A or NT5C or NT5E or NT5C3B or NT5C1B or NT5M

26. MAR03969, EC 2.7.1.48
   ITP + uridine => H+ + IDP + UMP  (cytosol)
   Genes: UCK1 or UCK2

27. uridine:phosphate alpha-D-ribosyltransferase (MAR04579), EC 2.4.2.3
   Pi + uridine <=> ribose-1-phosphate + uracil  (cytosol)
   Genes: UPP2 or UPP1
   Evidence: PMID 8339277

28. UMP:diphosphate phospho-alpha-D-ribosyltransferase (MAR04343), EC 2.4.2.9
   PRPP + uracil => PPi + UMP  (cytosol)
   Genes: UPRT

29. 5,6-Dihydrouracil:NADP+ oxidoreductase (MAR04345), EC 1.3.1.2
   5,6-Dihydrouracil + NADP+ <=> H+ + NADPH + uracil  (cytosol)
   Genes: DPYD
   Evidence: PMID 15450176, 8429016

30. uracil hydro-lyase (adding D-ribose 5-phosphate (MAR07744), EC 4.2.1.70
   H2O + pseudouridine-5-phosphate <=> ribose-5-phosphate + uracil  (cytosol)
   Genes: RPUSD4

31. ATP:uridine 5'-phosphotransferase (MAR05299), EC 2.7.1.48
   ATP + uridine => ADP + H+ + UMP  (cytosol)
   Genes: UCK1 or UCK2 or UCKL1
   Evidence: PMID 11306702, 9923963

32. MAR05352, EC 2.7.1.48
   dUTP + uridine => dUDP + H+ + UMP  (cytosol)
   Genes: UCK1 or UCK2 or UCKL1
   Evidence: PMID 11306702, 11494055, 64250, 9923963

33. ATP:dUDP phosphotransferase (MAR04673), EC 2.7.4.6
   ADP + dUTP <=> ATP + dUDP  (cytosol)
   Genes: NME3 or NME4 or NME7 or NME6 or NME1 or NME2
   Evidence: PMID 132087

34. HCO3-:L-glutamine amido-ligase (ADP-forming, carbamate-phosphorylating) (MAR04034), EC 6.3.5.5
   2 ATP + glutamine + H2O + HCO3- => 2 ADP + carbamoyl-phosphate + glutamate + 2 H+ + Pi  (cytosol)
   Genes: CAD
   Evidence: PMID 2472341, 29209, 8089153

35. carbamoyl-phosphate:L-aspartate carbamoyltransferase (MAR04050), EC 2.1.3.2
   H+ + N-carbamoyl-L-aspartate + Pi <=> aspartate + carbamoyl-phosphate  (cytosol)
   Genes: CAD
   Evidence: PMID 13319326, 29209

36. UDP phosphohydrolase (MAR04059), EC 3.6.1.5, 3.6.1.6
   H2O + UDP => H+ + Pi + UMP  (endoplasmic reticulum)
   Genes: ENTPD2 or ENTPD1 or ENTPD3 or CANT1 or ENTPD5 or ENTPD8 or ENTPD4 or ENTPD6
   Evidence: PMID 10858452

37. UDP phosphohydrolase (MAR04060), EC 3.6.1.5, 3.6.1.6
   H2O + UDP => H+ + Pi + UMP  (extracellular)
   Genes: ENTPD2 or ENTPD1 or ENTPD3 or CANT1 or ENTPD5 or ENTPD8 or ENTPD4 or ENTPD6
   Evidence: PMID 10858452

38. UDP-glucose glucophosphohydrolase (MAR04127), EC 3.6.1.8, 3.6.1.9, 3.6.1.45
   H2O + UDP-glucose => glucose-1-phosphate + 2 H+ + UMP  (cytosol)
   Genes: ENPP3 or NUDT14 or ENPP1
   Evidence: PMID 11579996, 11946484, 12429023, 12846830, 1315502, 2822037, 2848456, 3001038, 4403504, 7532398, 7860751, 8001561

39. cytidine-5'-monophosphate phosphohydrolase (MAR04177), EC 3.1.3.5
   CMP + H2O => cytidine + Pi  (cytosol)
   Genes: ACP3 or NT5C2 or NT5C1A or NT5C3A or NT5C or NT5E or NT5C3B or RBAK or NT5C1B or NT5M
   Evidence: PMID 7479738

40. GTP:cytidine 5'-phosphotransferase (MAR04182), EC 2.7.1.-
   cytidine + GTP => CMP + GDP + H+  (cytosol)
   Genes: FAM20B or FN3KRP or NOL9 or FN3K or FGGY

41. Cytidine aminohydrolase (MAR04580), EC 3.5.4.5
   cytidine + H2O => NH3 + uridine  (cytosol)
   Genes: AICDA or CDA or APOBEC4
   Evidence: PMID 17066440, 17560270, 17640070, 17672864, 18306229

42. MAR04676, EC 2.7.1.48
   cytidine + dUTP => CMP + dUDP + H+  (cytosol)
   Genes: UCK1 or UCK2 or UCKL1
   Evidence: PMID 11306702, 9923963

43. cytidine-5'-monophosphate phosphohydrolase (MAR04179), EC 3.1.3.5
   CMP + H2O => cytidine + Pi  (extracellular)
   Genes: ACP3 or NT5C2 or NT5C1A or NT5C3A or NT5C or NT5E or NT5C3B or RBAK or NT5C1B or NT5M
   Evidence: PMID 7479738

44. CTP phosphohydrolase (MAR04192), EC 3.6.1.5
   CTP + H2O => CDP + H+ + Pi  (extracellular)
   Genes: ENTPD1 or ENTPD3 or ENTPD8
   Evidence: PMID 15652174, 16752921, 17095758

45. CDP phosphohydrolase (MAR04183), EC 3.6.1.5
   CDP + H2O => CMP + H+ + Pi  (extracellular)
   Genes: ENTPD1 or ENTPD3 or ENTPD8
   Evidence: PMID 15652174, 16752921, 17095758

46. UTP:pyruvate 2-O-phosphotransferase (MAR04210), EC 2.7.1.40
   H+ + PEP + UDP => pyruvate + UTP  (cytosol)
   Genes: PKM or PKLR
   Evidence: PMID 1009117, 7154942

47. MAR06627, EC 2.7.1.40
   dTDP + H+ + PEP <=> dTTP + pyruvate  (cytosol)
   Genes: PKM or PKLR
   Evidence: PMID 8967971, 10585400

48. MAR06614, EC 2.7.4.6
   dADP + dTTP <=> dATP + dTDP  (cytosol)
   Genes: NME3 or NME4 or NME7 or NME6 or NME1 or NME2
   Evidence: PMID 3026468

49. ATP:dTDP phosphotransferase (MAR04635), EC 2.7.4.6
   ADP + dTTP <=> ATP + dTDP  (cytosol)
   Genes: NME3 or NME4 or NME7 or NME6 or NME1 or NME2
   Evidence: PMID 132087

50. ATP:UDP phosphotransferase (MAR04006), EC 2.7.4.6
   ADP + UTP <=> ATP + UDP  (cytosol)
   Genes: NME3 or NME4 or NME7 or NME6 or NME1 or NME2
   Evidence: PMID 132087

51. UTP:ammonia ligase (ADP-forming) (MAR04032), EC 6.3.4.2
   ATP + NH3 + UTP => ADP + CTP + H+ + Pi  (cytosol)
   Genes: CTPS2 or CTPS1
   Evidence: PMID 10064135, 7695960, 8365402, 932036

52. ATP:CDP phosphotransferase (MAR04028), EC 2.7.4.6
   ADP + CTP <=> ATP + CDP  (cytosol)
   Genes: NME3 or NME4 or NME7 or NME6 or NME1 or NME2
   Evidence: PMID 132087

53. UTP:L-glutamine amido-ligase (ADP-forming) (MAR04194), EC 6.3.4.2
   ATP + glutamine + H2O + UTP => ADP + CTP + glutamate + 2 H+ + Pi  (cytosol)
   Genes: CTPS2 or CTPS1
   Evidence: PMID 16820675, 932036

54. uridine triphosphate pyrophosphohydrolase (MAR04211), EC 3.6.1.19
   H2O + UTP => H+ + PPi + UMP  (extracellular)
   Genes: ITPA
   Evidence: PMID 15652174, 16752921, 17095758

55. 5,6-Dihydrouracil amidohydrolase (MAR04346), EC 3.5.2.2
   5,6-Dihydrouracil + H2O => 3-ureidopropionate + H+  (cytosol)
   Genes: DPYSL2 or DPYS
   Evidence: PMID 2827580

56. 5,6-dihydrothymine:NAD+ oxidoreductase (MAR04470), EC 1.3.1.2
   H+ + NADH + thymine => dihydrothymine + NAD+  (cytosol)
   Genes: DPYD
   Evidence: PMID 1260500, 8615641

57. (R)-5,6-dihydrothymine amidohydrolase (MAR04736), EC 3.5.2.2
   dihydrothymine + H2O => 3-ureidoisobutyrate + H+  (cytosol)
   Genes: DPYS
   Evidence: PMID 17065093

58. (R)-3-ureidoisobutyrate amidohydrolase (MAR04819), EC 3.5.1.6
   3-ureidoisobutyrate + H+ + H2O => CO2 + D-3-amino-isobutanoate + NH3  (cytosol)
   Genes: UPB1
   Evidence: PMID 10542323, 3678231

59. Beta-Ureidopropionase (D-3-Amino-Isobutanoate Forming) (MAR00096), EC 3.5.1.6
   3-ureidoisobutyrate + 2 H+ + H2O => CO2 + D-3-amino-isobutanoate + NH4+  (cytosol)
   Genes: UPB1
   Evidence: PMID 11508704, 5773299

60. 5,6-dihydrothymine:NAD+ oxidoreductase (MAR04471), EC 1.3.1.2
   H+ + NADH + thymine => dihydrothymine + NAD+  (mitochondria)
   Genes: DPYD
   Evidence: PMID 1260500, 8615641

61. 5,6-Dihydrothymine:NADP+ oxidoreductase (MAR04472), EC 1.3.1.2
   H+ + NADPH + thymine => dihydrothymine + NADP+  (cytosol)
   Genes: DPYD
   Evidence: PMID 15450176

62. (S)-dihydroorotate amidohydrolase (MAR04608), EC 3.5.2.3
   (S)-dihydroorotate + H2O <=> H+ + N-carbamoyl-L-aspartate  (cytosol)
   Genes: CAD
   Evidence: PMID 2903106, 4831620

63. (S)-dihydroorotate:NAD+ oxidoreductase (MAR04575), EC 1.3.5.2, 1.3.1.14
   (S)-dihydroorotate [cytosol] + ubiquinone [mitochondria] <=> orotate [cytosol] + ubiquinol [mitochondria]
   Genes: DHODH
   Evidence: PMID 184741, 199900, 216313, 2540819, 3733756, 6186531, 7196415, 8925840, 9179295

64. Orotidine-5'-phosphate:diphosphate phospho-alpha-D-ribosyl-transferase (MAR04577), EC 2.4.2.10
   orotate + PRPP => orotidine-5-phosphate + PPi  (cytosol)
   Genes: UMPS
   Evidence: PMID 6338005

65. orotidine-5'-phosphate carboxy-lyase (UMP-forming) (MAR04036), EC 4.1.1.23
   H+ + orotidine-5-phosphate => CO2 + UMP  (cytosol)
   Genes: UMPS
   Evidence: PMID 856170, 8631878, 9042911

66. dCTP aminohydrolase (MAR04672), EC 3.5.4.13
   dCTP + H2O => dUTP + NH3  (cytosol)

67. DUTP Diphosphatase (MAR11398)
   dUTP + H2O => dUMP + H+ + PPi  (cytosol)

68. 2'-deoxyadenosine 5'-diphosphate:oxidized-thioredoxin 2'-oxidoreductase (MAR05415), EC 1.17.4.1
   dADP + H2O + mitooxidized thioredoxin => ADP + mitothioredoxin  (mitochondria)
   Genes: (RRM2B and TXN2 and RRM1 and RRM2) or (RRM2B and TXN and RRM1 and RRM2)
   Evidence: PMID 5553404, 5671058

69. NADPH:oxidized-thioredoxin oxidoreductase (MAR05417), EC 1.8.1.9
   H+ + mitooxidized thioredoxin + NADPH => mitothioredoxin + NADP+  (mitochondria)
   Genes: TXNRD2 or TXNRD3 or TXNRD1
   Evidence: PMID 5553404, 5671058

70. 2'-deoxyuridine 5'-triphosphate:oxydized-thioredoxin 2'-oxidoreductase (MAR06622), EC 1.17.4.1
   thioredoxin + UTP => dUTP + H2O + oxidized thioredoxin  (nucleus)
   Genes: (RRM2B and TXN2 and RRM1 and RRM2) or (RRM2B and TXN and RRM1 and RRM2)
   Evidence: PMID 6997299, 8483833

71. MAR06624, EC 2.7.1.21
   deoxyuridine + dGTP => dGDP + dUMP + H+  (mitochondria)
   Genes: TK2
   Evidence: PMID 11812127

72. 2'-deoxyguanosine 5'-diphosphate:oxidized-thioredoxin 2'-oxidoreductase (MAR05416), EC 1.17.4.1
   dGDP + H2O + mitooxidized thioredoxin => GDP + mitothioredoxin  (mitochondria)
   Genes: (RRM2B and TXN2 and RRM1 and RRM2) or (RRM2B and TXN and RRM1 and RRM2)
   Evidence: PMID 5553404, 5671058

73. MAR08072
   2-deoxy-D-ribose-1-phosphate + H2O => deoxyribose + Pi  (cytosol)

74. Cytosine aminohydrolase (MAR08637)
   cytosine + H2O => NH3 + uracil  (cytosol)

75. 2-Deoxyguanosine 5-Triphosphate Pyrophosphohydrolase (MAR02120), EC 3.6.1.19
   H2O + dGTP => H+ + PPi + dGMP  (extracellular)
   Genes: ITPA
   Evidence: PMID 15652174, 16752921, 17095758

76. DTTP Nucleotidohydrolase (MAR02125), EC 3.6.1.39
   H2O + dTTP <=> H+ + Pi + dTDP  (extracellular)
   Genes: ENTPD1 or ENTPD3 or ENTPD8
   Evidence: PMID 1320895, 6097526, 6297538

77. DTDP Diphosphohydrolase (MAR02124), EC 3.6.1.5
   H2O + dTDP <=> H+ + Pi + dTMP  (extracellular)
   Genes: ENTPD1 or ENTPD3 or ENTPD8
   Evidence: PMID 15652174, 16752921, 17095758